Selenocompound metabolism - Pseudomonas putida NBRC 14164
KEGG pathway ppun00450
Organism: Pseudomonas putida NBRC 14164 (Prokaryotes > Bacteria > other Gammaproteobacteria > Pseudomonas)
Projected from a reference pathway through KEGG orthologs, so not all of it need apply to this organism.
Class: Metabolism > Metabolism of other amino acids

Reactions
Hydrogen selenide => Selenophosphoric acid. ATP + Hydrogen selenide + H2O <=> AMP + Selenophosphoric acid + Orthophosphate (R03595, EC 2.7.9.3). Catalysed by selenide, water dikinase: selD (PP4_44560).
L-Seryl-tRNA(Sec) + Selenophosphoric acid => L-Selenocysteinyl-tRNA(Sec). L-Seryl-tRNA(Sec) + Selenophosphoric acid <=> L-Selenocysteinyl-tRNA(Sec) + Orthophosphate (R08219, EC 2.9.1.1). Catalysed by L-seryl-tRNA(Ser) seleniumtransferase: selA (PP4_05270).
Selenate => Adenylyl selenate. ATP + Selenate <=> Diphosphate + Adenylyl selenate (R04929, EC 2.7.7.4). Catalysed by bifunctional enzyme CysN/CysC: cysNC (PP4_08160); sulfate adenylyltransferase subunit 2: cysD (PP4_08150).
Se-Methyl-L-selenocysteine => Methaneselenol. Se-Methyl-L-selenocysteine + H2O <=> Pyruvate + Ammonia + Methaneselenol (R09366, EC 4.4.1.1). Catalysed by cystathionine gamma-lyase: PP4_12060.
Selenohomocysteine => L-Selenomethionine. Selenohomocysteine + 5-Methyltetrahydropteroyltri-L-glutamate <=> L-Selenomethionine + Tetrahydropteroyltri-L-glutamate (R09365, EC 2.1.1.13, 2.1.1.14). Catalysed by 5-methyltetrahydrofolate--homocysteine methyltransferase: metH (PP4_34400); 5-methyltetrahydropteroyltriglutamate--homocysteine methyltransferase: PP4_07200, metE (PP4_30730).
L-Selenomethionine => Methaneselenol. L-Selenomethionine + H2O <=> Methaneselenol + Ammonia + 2-Oxobutanoate (R04770, EC 4.4.1.1, 4.4.1.11). Catalysed by cystathionine gamma-lyase: PP4_12060; methionine-gamma-lyase: mdeA (PP4_08180).
L-Selenomethionine => Selenomethionyl-tRNA(Met). ATP + L-Selenomethionine + tRNA(Met) <=> AMP + Diphosphate + Selenomethionyl-tRNA(Met) (R04773, EC 6.1.1.10). Catalysed by methionyl-tRNA synthetase: metG (PP4_10400).
